One subsystem of 54005.7 (emmamglass/ProbioticsAndWomensHealth), a genome-scale metabolic model of Peptoniphilus harei: 14 reactions and 19 genes.
The model file names no subsystems; reactions are grouped by the subsystem or pathway that their identifiers have in BiGG, VMH, KEGG or MetaCyc, so a group may be only a fragment of its pathway.
Identifiers like phar:NCTC13077_00682 are KEGG genes, often of other species, which seem to stand in for this genome's matching genes.

1. ARGSS, EC 6.3.4.5
   ATP + L-Aspartate + Citrulline → PPi + AMP + 2 H+ + L-Argininosuccinate  (cytosol)
   Genes: phar:NCTC13077_00682

2. 2-(Nomega-L-arginino)succinate arginine-lyase (fumarate-forming), EC 4.3.2.1
   L-Argininosuccinate ⇌ L-Arginine + Fumarate  (cytosol)
   Genes: phar:NCTC13077_00683

3. 2-Oxosuccinamate amidohydrolase, EC 3.5.1.-, 3.5.1.3
   2-Oxosuccinamate + H2O ⇌ NH3 + Oxaloacetate  (cytosol)
   Genes: phar:NCTC13077_01565

4. 2-oxoglutarate-glutamate aminotransferase, EC 2.6.1.1
   2-Oxoglutarate + L-Aspartate ⇌ L-Glutamate + Oxaloacetate  (cytosol)
   Genes: phar:NCTC13077_01602 or pfu:PF0522 or phar:NCTC13077_00461

5. GOGAT, EC 1.4.1.13
   NADP + 2 L-Glutamate ⇌ 2-Oxoglutarate + NADPH + L-Glutamine + H+  (cytosol)
   Genes: phar:NCTC13077_00267

6. Glutamate Dehydrogenase 2, EC 1.4.1.3, 1.4.1.4
   H2O + NADP + L-Glutamate ⇌ NADPH + NH3 + 2-Oxoglutarate + H+  (cytosol)
   Genes: phar:NCTC13077_00267

7. L-Glutamate:NAD+ oxidoreductase (deaminating), EC 1.4.1.2, 1.4.1.3, 1.4.1.4
   H2O + NAD + L-Glutamate ⇌ NADH + NH3 + 2-Oxoglutarate + H+  (cytosol)
   Genes: phar:NCTC13077_01245

8. 2-Oxoglutaramate amidohydrolase, EC 3.5.1.-, 3.5.1.111, 3.5.1.3
   2-Oxoglutaramate + H2O ⇌ NH3 + 2-Oxoglutarate  (cytosol)
   Genes: phar:NCTC13077_01565

9. GLUN, EC 3.5.1.2, 3.5.1.38, 6.3.5.4
   H2O + L-Glutamine → NH3 + L-Glutamate  (cytosol)
   Genes: phar:NCTC13077_01036 or phar:NCTC13077_01579 or oih:OB1080 or phar:NCTC13077_01622 or haxi:HAALTHF_04080n

10. Glucosamine--Fructose-6-Phosphate Aminotransferase (Isomerizing), EC 2.6.1.16
   L-Glutamine + D-fructose-6-phosphate ⇌ L-Glutamate + D-Glucosamine phosphate  (cytosol)
   Genes: phar:NCTC13077_00991

11. Glutamate-Ammonia Ligase, EC 6.3.1.2
   ATP + NH3 + L-Glutamate → ADP + Phosphate + L-Glutamine + H+  (cytosol)
   Genes: phar:NCTC13077_00242

12. Alanine--Glyoxylate Aminotransferase, EC 2.6.1.44
   L-Alanine + Glyoxalate ⇌ Pyruvate + Glycine  (cytosol)
   Genes: cex:CSE_12940 or pas:Pars_1870

13. L-ASPARTATE-OXIDASE-RXN, EC 1.4.3.16, 1.4.3.2
   H2O + O2 + L-Aspartate → NH3 + H2O2 + Oxaloacetate  (cytosol)
   Genes: phar:NCTC13077_01352

14. L-Aspartate:ammonia ligase (AMP-forming), EC 6.3.1.1, 6.3.5.4
   ATP + NH3 + L-Aspartate → L-Asparagine + PPi + AMP + 2 H+  (cytosol)
   Genes: phar:NCTC13077_00717

Genes: phar:NCTC13077_01036, phar:NCTC13077_01579, oih:OB1080, phar:NCTC13077_01622, haxi:HAALTHF_04080n, phar:NCTC13077_00683, phar:NCTC13077_00267, phar:NCTC13077_00682, phar:NCTC13077_01245, phar:NCTC13077_01602, pfu:PF0522, phar:NCTC13077_00461, phar:NCTC13077_01565, cex:CSE_12940, pas:Pars_1870, phar:NCTC13077_00991, phar:NCTC13077_01352, phar:NCTC13077_00242, phar:NCTC13077_00717

Subsystem: Alanine, aspartate and glutamate metabolism